One subsystem of RAW264_7_finalmodel (mabouelkheirdepauw/modelwithlactateandacetate), a genome-scale metabolic model of Mus musculus: 3 reactions and 3 genes.

1. D-Alanine transport to perixosome
   D-Alanine [cytoplasm] → D-Alanine [peroxisome]

2. D-Alanine Oxidase (x), EC 1.4.3.19, 1.4.3.3
   D-Alanine + H2O + O2 → Hydrogen peroxide + Ammonium + Pyruvate  (peroxisome)
   Genes: Dao

3. Pyruvate peroxisomal transport via proton symport
   H+ [cytoplasm] + Pyruvate [cytoplasm] ⇌ H+ [peroxisome] + Pyruvate [peroxisome]
   Genes: (Slc16a1) or (Slc16a7)

Subsystem: D-alanine metabolism